Phospholipid Biosynthesis in an organism or community that the file does not name
Subsystem of iNcer (maureencarey/paradigm), a genome-scale metabolic model of an organism or community that the file does not name. It holds 10 reactions.
The model file names no subsystems; reactions are grouped by the subsystem or pathway that their identifiers have in BiGG, VMH, KEGG or MetaCyc, so a group may be only a fragment of its pathway.

1. 1 phosphatidylinositol 3 5 bisphosphate 5 phosphatase  yeast specific
   H2O + 0.01 1 Phosphatidyl D myo inositol 3 5 bisphosphate yeast specific → Phosphate + 0.01 Phosphatidyl 1D myo 3 inositol yeast specific  (cytoplasm)
   MetaNetX MNXR143281

2. 1 phosphatidylinositol 3 kinase  yeast specific
   ATP + 0.01 Phosphatidyl 1D myo inositol yeast specific → ADP + H+ + 0.01 Phosphatidyl 1D myo 3 inositol yeast specific  (cytoplasm)
   MetaNetX MNXR143287

3. 1 phosphatidylinositol 4 5 bisphosphate 5 phosphatase  yeast specific
   H2O + 0.01 1 Phosphatidyl D myo inositol 4 5 bisphosphate yeast specific → Phosphate + 0.01 Phosphatidyl 1D myo 4 inositol yeast specific  (cytoplasm)
   MetaNetX MNXR143284

4. Lipid phosphate phosphatase  yeast specific
   0.01 Diacylglycerol pyrophosphate yeast specific + H2O → H+ + 0.01 Phosphatidate yeast specific + Phosphate  (cytoplasm)
   MetaNetX MNXR143197

5. Diacylglycerol pyrophosphate phosphatase  yeast specific
   H2O + 0.01 Phosphatidate yeast specific → 0.01 1 2 Diacylglycerol yeast specific + Phosphate  (cytoplasm)
   MetaNetX MNXR142722

6. Diacylglycerol cholinephosphotransferase  yeast specific
   0.01 1 2 Diacylglycerol yeast specific + CDPcholine → CMP + H+ + 0.01 Phosphatidylcholine yeast specific  (cytoplasm)
   MetaNetX MNXR142718

7. Ethanolaminephosphotransferase  yeast specific
   0.01 1 2 Diacylglycerol yeast specific + CDPethanolamine → CMP + H+ + 0.01 Phosphatidylethanolamine yeast specific  (cytoplasm)
   MetaNetX MNXR142836

8. CDP Diacylglycerol synthetase  yeast specific
   CTP + H+ + 0.01 Phosphatidate yeast specific → 0.01 CDPdiacylglycerol yeast specific + Diphosphate  (cytoplasm)
   MetaNetX MNXR142725

9. CDP diacylglycerol  serine O phosphatidyltransferae  yeast specific  mitochondrial
   0.01 CDPdiacylglycerol yeast specific + Glycerol 3-phosphate → CMP + H+ + 0.01 Phosphatidylglycerophosphate yeast specific  (cytoplasm)
   MetaNetX MNXR142708

10. Phosphatidylinositol 4 kinase  yeast specific
   ATP + 0.01 Phosphatidyl 1D myo inositol yeast specific → ADP + H+ + 0.01 Phosphatidyl 1D myo 4 inositol yeast specific  (cytoplasm)
   MetaNetX MNXR143288